KBase model GCF_000024865.1: Histidine metabolism
Organism: Streptosporangium roseum DSM 43021
16 reactions and 33 genes.
The model file names no subsystems; reactions are grouped by the subsystem or pathway that their identifiers have in BiGG, VMH, KEGG or MetaCyc, so a group may be only a fragment of its pathway.

- 2-Oxoglutarate + L-histidinol-phosphate <-> L-Glutamate + imidazole acetol-phosphate in the cytosol. 5-Amino-2-oxopentanoate:2-oxoglutarate aminotransferase (EC 2.6.1.9), encoded by SROS_RS01790 and SROS_RS14095.
- H2O + N-Formyl-L-glutamate <-> L-Glutamate + Formate in the cytosol. N-Formyl-L-glutamate amidohydrolase (EC 3.5.1.68), encoded by SROS_RS07575 or SROS_RS08570.
- ATP + PRPP -> PPi + H+ + Phosphoribosyl-ATP in the cytosol. 1-(5-phospho-D-ribosyl)-ATP:diphosphate phospho-alpha-D-ribosyl-transferase (EC 2.4.2.17), encoded by SROS_RS28815.
- H2O + Phosphoribosyl-ATP -> PPi + 2 H+ + Phosphoribosyl-AMP in the cytosol. Phosphoribosyl-ATP pyrophosphohydrolase (EC 3.6.1.31), encoded by SROS_RS28820 and SROS_RS14220.
- H2O + Phosphoribosyl-AMP <-> phosphoribosylformiminoaicar-phosphate in the cytosol. 1-(5-phospho-D-ribosyl)-AMP 1,6-hydrolase (EC 3.5.4.19), encoded by SROS_RS28820 and SROS_RS14220.
- H+ + phosphoribosylformiminoaicar-phosphate <-> phosphoribulosylformimino-AICAR-phosphate in the cytosol. N-(5'-Phospho-D-ribosylformimino)-5-amino-1- (5''-phospho-D-ribosyl)-4-imidazolecarboxamide ketol-isomerase (EC 5.3.1.16), encoded by SROS_RS14115.
- L-Glutamine + phosphoribulosylformimino-AICAR-phosphate -> L-Glutamate + 2 H+ + D-erythro-imidazol-glycerol-phosphate + AICAR in the cytosol. Imidazole-glycerol-3-phosphate synthase (EC 2.4.2.-, 4.1.3.-, 4.3.2.10), encoded by SROS_RS14125 and SROS_RS14105.
- D-erythro-imidazol-glycerol-phosphate -> H2O + imidazole acetol-phosphate in the cytosol. D-erythro-1-(Imidazol-4-yl)glycerol 3-phosphate hydro-lyase (EC 4.2.1.19), encoded by SROS_RS14100.
- H2O + L-histidinol-phosphate -> Phosphate + L-Histidinol in the cytosol. L-Histidinol-phosphate phosphohydrolase (EC 3.1.3.15), encoded by SROS_RS40195 and SROS_RS25145.
- NAD + L-Histidinol <-> NADH + H+ + L-Histidinal in the cytosol. L-Histidinol:NAD+ oxidoreductase (EC 1.1.1.23), encoded by SROS_RS14090.
- H2O + NAD + L-Histidinal -> NADH + 2 H+ + L-Histidine in the cytosol. L-Histidinal:NAD+ oxidoreductase (EC 1.1.1.23), encoded by SROS_RS14090.
- L-Histidine -> NH3 + Urocanate in the cytosol. L-histidine ammonia-lyase (urocanate-forming) (EC 4.3.1.3), encoded by SROS_RS38170 and SROS_RS29695.
- H+ + 4-Imidazolone-5-propanoate <-> H2O + Urocanate in the cytosol. 4,5-Dihydro-4-oxo-5-imidazolepropanoate hydro-lyase (EC 4.2.1.49), encoded by SROS_RS08540.
- H2O + H+ + 4-Imidazolone-5-propanoate -> N-Formimino-L-glutamate in the cytosol. 4-imidazolone-5-propanoate amidohydrolase (EC 3.5.2.7), encoded by SROS_RS08580 and SROS_RS10990.
- H2O + N-Formimino-L-glutamate <-> NH3 + N-Formyl-L-glutamate in the cytosol. N-Formimino-L-glutamate iminohydrolase (EC 3.5.3.13), encoded by SROS_RS08575.
- H2O + NAD + Imidazole acetaldehyde -> NADH + 2 H+ + 4-Imidazoleacetate in the cytosol. Imidazole acetaldehyde:NAD+ oxidoreductase (EC 1.2.1.3), encoded by SROS_RS03740 and SROS_RS28945 and SROS_RS25180 and SROS_RS31905 and SROS_RS03735 and SROS_RS31895 and SROS_RS09470 and SROS_RS36290 and SROS_RS35320 and SROS_RS08095 and SROS_RS32415 and SROS_RS05630 and SROS_RS38405.